# Microbial metabolism in diverse environments - Verminephrobacter eiseniae (part 1 of 3)
KEGG pathway vei01120
Organism: Verminephrobacter eiseniae (Prokaryotes > Bacteria > Betaproteobacteria > Verminephrobacter)
Genes are placed on KEGG's reference pathway by orthology. The organism may not use every step.
Class: Pathway map

[Catechol meta-cleavage, catechol => acetyl-CoA / 4-methylcatechol => propanoyl-CoA (module M00569, complete in this genome)]
(1) Catechol <=> 2-Hydroxymuconate semialdehyde. Catechol + Oxygen <=> 2-Hydroxymuconate semialdehyde (R00816, EC 1.13.11.2). Catalysed by catechol 2,3-dioxygenase: Veis_2789.
(2) 2-Hydroxymuconate semialdehyde <=> 2-Hydroxymuconate. 2-Hydroxymuconate semialdehyde + NAD+ + H2O <=> 2-Hydroxymuconate + NADH + H+ (R02762, EC 1.2.1.85). Catalysed by aminomuconate-semialdehyde/2-hydroxymuconate-6-semialdehyde dehydrogenase: Veis_2787.
(3) 2-Hydroxymuconate <=> gamma-Oxalocrotonate (R03966, EC 5.3.2.6). Catalysed by 4-oxalocrotonate tautomerase: Veis_1637, Veis_2780.
(4) gamma-Oxalocrotonate <=> 2-Hydroxy-2,4-pentadienoate. gamma-Oxalocrotonate <=> 2-Hydroxy-2,4-pentadienoate + CO2 (R02602, EC 4.1.1.77). Catalysed by 2-oxo-3-hexenedioate decarboxylase: Veis_2784.
  Alternative to steps 2-4: 2-Hydroxymuconate semialdehyde <=> 2-Hydroxy-2,4-pentadienoate. 2-Hydroxy-2,4-pentadienoate + Formate <=> 2-Hydroxymuconate semialdehyde + H2O (R02604, EC 3.7.1.9). Catalysed by 2-hydroxymuconate-semialdehyde hydrolase: Veis_2786.
(5) 2-Hydroxy-2,4-pentadienoate <=> 4-Hydroxy-2-oxopentanoate. 2-Hydroxy-2,4-pentadienoate + H2O <=> 4-Hydroxy-2-oxopentanoate (R02601, EC 4.2.1.80). Catalysed by 2-oxopent-4-enoate/cis-2-oxohex-4-enoate hydratase: Veis_2785.
(6) 4-Hydroxy-2-oxopentanoate <=> Pyruvate + Acetaldehyde. Acetaldehyde + Pyruvate <=> 4-Hydroxy-2-oxopentanoate (R00750, EC 4.1.3.39). Catalysed by 4-hydroxy-2-oxovalerate/4-hydroxy-2-oxohexanoate aldolase: Veis_2781.
(7) Acetaldehyde <=> Acetyl-CoA. Acetaldehyde + CoA + NAD+ <=> Acetyl-CoA + NADH + H+ (R00228, EC 1.2.1.10). Catalysed by acetaldehyde dehydrogenase (acetylating): Veis_0660; acetaldehyde/propanal dehydrogenase: Veis_2782.
(8) New starting compound: 4-Methylcatechol <=> 2-Hydroxy-5-methyl-cis,cis-muconic semialdehyde. 4-Methylcatechol + Oxygen <=> 2-Hydroxy-5-methyl-cis,cis-muconic semialdehyde (R05295, EC 1.13.11.2). Catalysed by catechol 2,3-dioxygenase: Veis_2789.
(9) 2-Hydroxy-5-methyl-cis,cis-muconic semialdehyde <=> 2-Hydroxy-5-methyl-cis,cis-muconate. 2-Hydroxy-5-methyl-cis,cis-muconic semialdehyde + NAD+ + H2O <=> 2-Hydroxy-5-methyl-cis,cis-muconate + NADH + H+ (R05353, EC 1.2.1.85). Catalysed by aminomuconate-semialdehyde/2-hydroxymuconate-6-semialdehyde dehydrogenase: Veis_2787.
(10) 2-Hydroxy-5-methyl-cis,cis-muconate <=> 2-Oxo-5-methyl-cis-muconate (R05389, EC 5.3.2.6). Catalysed by 4-oxalocrotonate tautomerase: Veis_1637, Veis_2780.
(11) 2-Oxo-5-methyl-cis-muconate <=> 2-Hydroxy-cis-hex-2,4-dienoate. 2-Oxo-5-methyl-cis-muconate <=> 2-Hydroxy-cis-hex-2,4-dienoate + CO2 (R05374, EC 4.1.1.77). Catalysed by 2-oxo-3-hexenedioate decarboxylase: Veis_2784.
  Alternative to steps 9-11: 2-Hydroxy-5-methyl-cis,cis-muconic semialdehyde <=> 2-Hydroxy-cis-hex-2,4-dienoate. 2-Hydroxy-5-methyl-cis,cis-muconic semialdehyde + H2O <=> Formate + 2-Hydroxy-cis-hex-2,4-dienoate (R05865, EC 3.7.1.9). Catalysed by 2-hydroxymuconate-semialdehyde hydrolase: Veis_2786.
(12) 2-Hydroxy-cis-hex-2,4-dienoate <=> 4-Hydroxy-2-oxohexanoic acid. 2-Hydroxy-cis-hex-2,4-dienoate + H2O <=> 4-Hydroxy-2-oxohexanoic acid (R05864, EC 4.2.1.132). Catalysed by 2-oxopent-4-enoate/cis-2-oxohex-4-enoate hydratase: Veis_2785.
(13) 4-Hydroxy-2-oxohexanoic acid <=> Pyruvate + Propanal. Propanal + Pyruvate <=> 4-Hydroxy-2-oxohexanoic acid (R05298, EC 4.1.3.43). Catalysed by 4-hydroxy-2-oxovalerate/4-hydroxy-2-oxohexanoate aldolase: Veis_2781.
(14) Propanal <=> Propanoyl-CoA. Propanal + NAD+ + CoA <=> Propanoyl-CoA + NADH + H+ (R09097, EC 1.2.1.87). Catalysed by acetaldehyde/propanal dehydrogenase: Veis_2782.

[Pentose phosphate pathway, non-oxidative phase, fructose-6P => ribose-5P (module M00007, complete in this genome)]
(1) D-Fructose 6-phosphate + D-Glyceraldehyde 3-phosphate <=> D-Erythrose 4-phosphate + D-Xylulose 5-phosphate (R01067, EC 2.2.1.1). Catalysed by transketolase: Veis_0192, Veis_0900, Veis_0901.
(2) D-Erythrose 4-phosphate + D-Fructose 6-phosphate <=> Sedoheptulose 7-phosphate + D-Glyceraldehyde 3-phosphate. Sedoheptulose 7-phosphate + D-Glyceraldehyde 3-phosphate <=> D-Erythrose 4-phosphate + D-Fructose 6-phosphate (R08575, EC 2.2.1.2). Catalysed by transaldolase: Veis_1779.
(3) Sedoheptulose 7-phosphate + D-Glyceraldehyde 3-phosphate <=> D-Ribose 5-phosphate + D-Xylulose 5-phosphate (R01641, EC 2.2.1.1). Catalysed by transketolase: Veis_0192, Veis_0900, Veis_0901.
(4) D-Xylulose 5-phosphate <=> D-Ribulose 5-phosphate. D-Ribulose 5-phosphate <=> D-Xylulose 5-phosphate (R01529, EC 5.1.3.1). Catalysed by ribulose-phosphate 3-epimerase: Veis_0587.
(5) D-Ribulose 5-phosphate <=> D-Ribose 5-phosphate. D-Ribose 5-phosphate <=> D-Ribulose 5-phosphate (R01056, EC 5.3.1.6). Catalysed by ribose 5-phosphate isomerase A: Veis_1934; ribose 5-phosphate isomerase B: Veis_2042.

[Methylcitrate cycle (module M00982, complete in this genome)]
(1) Oxaloacetate + Propanoyl-CoA <=> 2-Methylcitrate. 2-Methylcitrate + CoA <=> Propanoyl-CoA + Oxaloacetate + H2O (R00931, EC 2.3.3.5). Catalysed by 2-methylcitrate synthase: Veis_4451.
(2) 2-Methylcitrate <=> 2-Methyl-trans-aconitate. Reaction R11263. No gene is listed for this step.
(3) 2-Methyl-trans-aconitate <=> (Z)-But-2-ene-1,2,3-tricarboxylate. Reaction R11264. No gene is listed for this step.
  Alternative to steps 2-3: 2-Methylcitrate <=> (Z)-But-2-ene-1,2,3-tricarboxylate. 2-Methylcitrate <=> (Z)-But-2-ene-1,2,3-tricarboxylate + H2O (R04424, EC 4.2.1.79). Catalysed by 2-methylcitrate dehydratase: Veis_0651.
(4) (Z)-But-2-ene-1,2,3-tricarboxylate <=> (2S,3R)-3-Hydroxybutane-1,2,3-tricarboxylate. (2S,3R)-3-Hydroxybutane-1,2,3-tricarboxylate <=> (Z)-But-2-ene-1,2,3-tricarboxylate + H2O (R04425, EC 4.2.1.99). Catalysed by aconitate hydratase 2 / 2-methylisocitrate dehydratase: Veis_4358; aconitate hydratase A / 2-methylisocitrate dehydratase: Veis_1342.
(5) (2S,3R)-3-Hydroxybutane-1,2,3-tricarboxylate <=> Succinate. (2S,3R)-3-Hydroxybutane-1,2,3-tricarboxylate <=> Pyruvate + Succinate (R00409, EC 4.1.3.30). Catalysed by isocitrate/methylisocitrate lyase: Veis_3088; methylisocitrate lyase: Veis_0650.
(6) Succinate <=> Fumarate. Quinone + Succinate <=> Hydroquinone + Fumarate (R02164, EC 1.3.5.1). Catalysed by succinate dehydrogenase flavoprotein subunit: Veis_4352; succinate dehydrogenase iron-sulfur subunit: Veis_4351; succinate dehydrogenase cytochrome b subunit: Veis_4354; succinate dehydrogenase membrane anchor subunit: Veis_4353; succinate dehydrogenase flavoprotein subunit: Veis_2512; succinate dehydrogenase iron-sulfur subunit: Veis_2515; succinate dehydrogenase subunit C: Veis_2514; succinate dehydrogenase subunit D: Veis_2513.
(7) Fumarate <=> (S)-Malate. (S)-Malate <=> Fumarate + H2O (R01082, EC 4.2.1.2). Catalysed by fumarate hydratase, class I: Veis_3214; fumarate hydratase subunit alpha: Veis_3057; fumarate hydratase subunit beta: Veis_3058; fumarate hydratase, class II: Veis_3215, Veis_4596.
(8) (S)-Malate <=> Oxaloacetate. (S)-Malate + NAD+ <=> Oxaloacetate + NADH + H+ (R00342, EC 1.1.1.37). Catalysed by malate dehydrogenase: Veis_4356.

[Ectoine degradation, ectoine => aspartate (module M00919, complete in this genome)]
(1) Ectoine <=> N(alpha)-Acetyl-L-2,4-diaminobutyrate. Ectoine + H2O <=> N(alpha)-Acetyl-L-2,4-diaminobutyrate (R09800, EC 3.5.4.44). Catalysed by ectoine hydrolase: Veis_2149.
(2) N(alpha)-Acetyl-L-2,4-diaminobutyrate <=> L-2,4-Diaminobutanoate. N(alpha)-Acetyl-L-2,4-diaminobutyrate + H2O <=> L-2,4-Diaminobutanoate + Acetate (R09801, EC 3.5.1.125). Catalysed by N2-acetyl-L-2,4-diaminobutanoate deacetylase: Veis_2148.
(3) L-2,4-Diaminobutanoate <=> L-Aspartate 4-semialdehyde. L-Glutamate + L-Aspartate 4-semialdehyde <=> 2-Oxoglutarate + L-2,4-Diaminobutanoate (R06977, EC 2.6.1.76). Catalysed by L-2,4-diaminobutyrate transaminase: Veis_2145.
(4) L-Aspartate 4-semialdehyde <=> L-Aspartate. L-Aspartate 4-semialdehyde + NAD+ + H2O <=> L-Aspartate + NADH + H+ (R09805, EC 1.2.1.-). Catalysed by aspartate-semialdehyde dehydrogenase: Veis_2146.

[Assimilatory nitrate reduction, nitrate => ammonia (module M00531, complete in this genome)]
(1) Nitrate <=> Nitrite. Nitrite + Acceptor + H2O <=> Nitrate + Reduced acceptor (R00798, EC 1.7.99.-). Catalysed by assimilatory nitrate reductase catalytic subunit: Veis_2595.
(2) Nitrite <=> Ammonia. Ammonia + 3 NAD+ + 2 H2O <=> Nitrite + 3 NADH + 3 H+ (R00787, EC 1.7.1.4). Catalysed by nitrite reductase [NAD(P)H] small subunit: Veis_2594; nitrite reductase [NAD(P)H] large subunit: Veis_2593. Alternatively: Ammonia + 3 NADP+ + 2 H2O <=> Nitrite + 3 NADPH + 3 H+ (R00789, EC 1.7.1.4). Catalysed by nitrite reductase [NAD(P)H] small subunit: Veis_2594; nitrite reductase [NAD(P)H] large subunit: Veis_2593.

[Phthalate degradation, phthalate => protocatechuate (module M00623, complete in this genome)]
(1) Phthalate <=> cis-4,5-Dihydroxycyclohexa-1(6),2-diene-1,2-dicarboxylate. Phthalate + Oxygen + NADH + H+ <=> cis-4,5-Dihydroxycyclohexa-1(6),2-diene-1,2-dicarboxylate + NAD+ (R03630, EC 1.14.12.7). Catalysed by phthalate 4,5-dioxygenase: Veis_2928; phthalate 4,5-dioxygenase reductase component: Veis_2925.
(2) cis-4,5-Dihydroxycyclohexa-1(6),2-diene-1,2-dicarboxylate <=> 4,5-Dihydroxyphthalate. cis-4,5-Dihydroxycyclohexa-1(6),2-diene-1,2-dicarboxylate + NAD+ <=> 4,5-Dihydroxyphthalate + NADH + H+ (R05275, EC 1.3.1.64). Catalysed by phthalate 4,5-cis-dihydrodiol dehydrogenase: Veis_2924.
(3) 4,5-Dihydroxyphthalate <=> 3,4-Dihydroxybenzoate. 4,5-Dihydroxyphthalate <=> 3,4-Dihydroxybenzoate + CO2 (R01635, EC 4.1.1.55). Catalysed by 4,5-dihydroxyphthalate decarboxylase: Veis_2927.

[Benzene degradation, benzene => catechol (module M00548, complete in this genome)]
(1) Benzene <=> Phenol. Benzene + Oxygen + NADH + H+ <=> Phenol + NAD+ + H2O (R10042, EC 1.14.13.244). Catalysed by phenol/toluene 2-monooxygenase (NADH) P3/A3: Veis_2793; phenol/toluene 2-monooxygenase (NADH) P1/A1: Veis_2795; phenol/toluene 2-monooxygenase (NADH) P2/A2: Veis_2794; phenol/toluene 2-monooxygenase (NADH) P4/A4: Veis_2792; phenol/toluene 2-monooxygenase (NADH) P5/A5: Veis_2791; phenol/toluene 2-monooxygenase (NADH) P0/A0: Veis_2796.
(2) Phenol <=> Catechol. Phenol + Oxygen + NADH + H+ <=> Catechol + NAD+ + H2O (R10043, EC 1.14.13.244). Catalysed by phenol/toluene 2-monooxygenase (NADH) P3/A3: Veis_2793; phenol/toluene 2-monooxygenase (NADH) P1/A1: Veis_2795; phenol/toluene 2-monooxygenase (NADH) P2/A2: Veis_2794; phenol/toluene 2-monooxygenase (NADH) P4/A4: Veis_2792; phenol/toluene 2-monooxygenase (NADH) P5/A5: Veis_2791; phenol/toluene 2-monooxygenase (NADH) P0/A0: Veis_2796.

[Reductive pentose phosphate cycle (Calvin cycle) (module M00165, partly present)]
(1) CO2 + D-Ribulose 1,5-bisphosphate <=> 3-Phospho-D-glycerate. Reaction R00024. No gene is listed for this step.
(2) 3-Phospho-D-glycerate <=> 3-Phospho-D-glyceroyl phosphate. ATP + 3-Phospho-D-glycerate <=> ADP + 3-Phospho-D-glyceroyl phosphate (R01512, EC 2.7.2.3). Catalysed by phosphoglycerate kinase: Veis_4078.
(3) 3-Phospho-D-glyceroyl phosphate <=> D-Glyceraldehyde 3-phosphate. D-Glyceraldehyde 3-phosphate + Orthophosphate + NAD+ <=> 3-Phospho-D-glyceroyl phosphate + NADH + H+ (R01061, EC 1.2.1.12). Catalysed by glyceraldehyde 3-phosphate dehydrogenase (phosphorylating): Veis_0191.
(4) D-Glyceraldehyde 3-phosphate <=> Glycerone phosphate (R01015, EC 5.3.1.1). Catalysed by triosephosphate isomerase (TIM): Veis_2815.
(5) D-Glyceraldehyde 3-phosphate + Glycerone phosphate <=> D-Fructose 1,6-bisphosphate. D-Fructose 1,6-bisphosphate <=> Glycerone phosphate + D-Glyceraldehyde 3-phosphate (R01068, EC 4.1.2.13). Catalysed by fructose-bisphosphate aldolase, class II: Veis_4747.
(6) D-Fructose 1,6-bisphosphate <=> D-Fructose 6-phosphate. D-Fructose 1,6-bisphosphate + H2O <=> D-Fructose 6-phosphate + Orthophosphate (R00762, EC 3.1.3.11). Catalysed by fructose-1,6-bisphosphatase I: Veis_1149.
(7) D-Fructose 6-phosphate + D-Glyceraldehyde 3-phosphate <=> D-Erythrose 4-phosphate + D-Xylulose 5-phosphate. Reaction R01067 (Veis_0192, Veis_0900, Veis_0901), as in step 1 of module M00007.
(8) D-Erythrose 4-phosphate + Glycerone phosphate <=> Sedoheptulose 1,7-bisphosphate. Sedoheptulose 1,7-bisphosphate <=> Glycerone phosphate + D-Erythrose 4-phosphate (R01829, EC 4.1.2.13). Catalysed by fructose-bisphosphate aldolase, class II: Veis_4747.
(9) From the product of step 7: D-Erythrose 4-phosphate + D-Fructose 6-phosphate <=> Sedoheptulose 7-phosphate + D-Glyceraldehyde 3-phosphate. Reaction R08575 (Veis_1779), as in step 2 of module M00007.
(10) From the product of step 8: Sedoheptulose 1,7-bisphosphate <=> Sedoheptulose 7-phosphate. Reaction R01845. No gene is listed for this step.
(11) Sedoheptulose 7-phosphate + D-Glyceraldehyde 3-phosphate <=> D-Ribose 5-phosphate + D-Xylulose 5-phosphate. Reaction R01641 (Veis_0192, Veis_0900, Veis_0901), as in step 3 of module M00007.
(12) D-Ribose 5-phosphate <=> D-Ribulose 5-phosphate. Reaction R01056 (Veis_1934, Veis_2042), as in step 5 of module M00007.
(13) From the product of step 11: D-Xylulose 5-phosphate <=> D-Ribulose 5-phosphate. Reaction R01529 (Veis_0587), as in step 4 of module M00007.
(14) D-Ribulose 5-phosphate <=> D-Ribulose 1,5-bisphosphate. Reaction R01523. No gene is listed for this step.

[Dicarboxylate-hydroxybutyrate cycle (module M00374, partly present)]
(1) Acetyl-CoA <=> Pyruvate. Reaction R01196. No gene is listed for this step.
(2) Pyruvate <=> Phosphoenolpyruvate. ATP + Pyruvate + H2O <=> AMP + Phosphoenolpyruvate + Orthophosphate (R00199, EC 2.7.9.2). Catalysed by pyruvate, water dikinase: Veis_2050.
(3) Phosphoenolpyruvate <=> Oxaloacetate. Orthophosphate + Oxaloacetate <=> H2O + Phosphoenolpyruvate + CO2 (R00345, EC 4.1.1.31). Catalysed by phosphoenolpyruvate carboxylase: Veis_1041.
(4) Oxaloacetate <=> (S)-Malate. Reaction R00342 (Veis_4356), as in step 8 of module M00982.
(5) (S)-Malate <=> Fumarate. Reaction R01082 (Veis_3214, Veis_3057, Veis_3058, Veis_3215, Veis_4596), as in step 7 of module M00982.
(6) Fumarate <=> Succinate. Reaction R02164 (Veis_4352, Veis_4351, Veis_4354, Veis_4353, Veis_2512, Veis_2515, Veis_2514, Veis_2513), as in step 6 of module M00982.
(7) Succinate <=> Succinyl-CoA. ATP + Succinate + CoA <=> ADP + Orthophosphate + Succinyl-CoA (R00405, EC 6.2.1.5). Catalysed by succinyl-CoA synthetase alpha subunit: Veis_2729; succinyl-CoA synthetase beta subunit: Veis_2730.
(8) Succinyl-CoA <=> Succinate semialdehyde. Reaction R09280. No gene is listed for this step.
(9) Succinate semialdehyde <=> 4-Hydroxybutanoic acid. Reaction R09281. No gene is listed for this step.
(10) 4-Hydroxybutanoic acid <=> 4-Hydroxybutyryl-CoA. Reaction R09279. No gene is listed for this step.
(11) 4-Hydroxybutyryl-CoA <=> Crotonoyl-CoA. Reaction R10782. No gene is listed for this step.
(12) Crotonoyl-CoA <=> (S)-3-Hydroxybutanoyl-CoA. (S)-3-Hydroxybutanoyl-CoA <=> Crotonoyl-CoA + H2O (R03026, EC 4.2.1.17). Catalysed by enoyl-CoA hydratase: Veis_0461; 3-hydroxyacyl-CoA dehydrogenase / enoyl-CoA hydratase / 3-hydroxybutyryl-CoA epimerase: Veis_4457.
(13) (S)-3-Hydroxybutanoyl-CoA <=> Acetoacetyl-CoA. (S)-3-Hydroxybutanoyl-CoA + NAD+ <=> Acetoacetyl-CoA + NADH + H+ (R01975, EC 1.1.1.35). Catalysed by 3-hydroxyacyl-CoA dehydrogenase / enoyl-CoA hydratase / 3-hydroxybutyryl-CoA epimerase: Veis_4457; 3-hydroxyacyl-CoA dehydrogenase: Veis_1792, Veis_4959.
(14) Acetoacetyl-CoA <=> Acetyl-CoA. 2 Acetyl-CoA <=> CoA + Acetoacetyl-CoA (R00238, EC 2.3.1.16, 2.3.1.9). Catalysed by acetyl-CoA C-acetyltransferase: Veis_1331, Veis_1791, Veis_3818, Veis_4193, Veis_4458, Veis_4960.

[Pentose phosphate pathway (Pentose phosphate cycle) (module M00004, partly present)]
(1) beta-D-Glucose 6-phosphate <=> D-Glucono-1,5-lactone 6-phosphate. beta-D-Glucose 6-phosphate + NADP+ <=> D-Glucono-1,5-lactone 6-phosphate + NADPH + H+ (R02736, EC 1.1.1.363, 1.1.1.49). Catalysed by glucose-6-phosphate 1-dehydrogenase: Veis_4223. Alternatively: beta-D-Glucose 6-phosphate + NAD+ <=> D-Glucono-1,5-lactone 6-phosphate + NADH + H+ (R10907, EC 1.1.1.363). Catalysed by glucose-6-phosphate 1-dehydrogenase: Veis_4223.
(2) D-Glucono-1,5-lactone 6-phosphate <=> 6-Phospho-D-gluconate. Reaction R02035. No gene is listed for this step.
(3) 6-Phospho-D-gluconate <=> D-Ribulose 5-phosphate. Reaction R01528 or R10221. No gene is listed for this step.
(4) D-Ribulose 5-phosphate <=> D-Xylulose 5-phosphate. Reaction R01529 (Veis_0587), as in step 4 of module M00007.
(5) From the product of step 3: D-Ribulose 5-phosphate <=> D-Ribose 5-phosphate. Reaction R01056 (Veis_1934, Veis_2042), as in step 5 of module M00007.
(6) D-Ribose 5-phosphate + D-Xylulose 5-phosphate <=> Sedoheptulose 7-phosphate + D-Glyceraldehyde 3-phosphate. Reaction R01641 (Veis_0192, Veis_0900, Veis_0901), as in step 3 of module M00007.
(7) Sedoheptulose 7-phosphate + D-Glyceraldehyde 3-phosphate <=> D-Erythrose 4-phosphate + D-Fructose 6-phosphate. Reaction R08575 (Veis_1779), as in step 2 of module M00007.
(8) D-Erythrose 4-phosphate + D-Xylulose 5-phosphate <=> D-Fructose 6-phosphate + D-Glyceraldehyde 3-phosphate. Reaction R01067 (Veis_0192, Veis_0900, Veis_0901), as in step 1 of module M00007.
(9) D-Fructose 6-phosphate <=> alpha-D-Glucose 6-phosphate. alpha-D-Glucose 6-phosphate <=> D-Fructose 6-phosphate (R13199, EC 5.3.1.9). Catalysed by glucose-6-phosphate isomerase: Veis_4222; glucose-6-phosphate isomerase, archaeal: Veis_2081.
(10) alpha-D-Glucose 6-phosphate <=> beta-D-Glucose 6-phosphate (R02739, EC 5.3.1.9). Catalysed by glucose-6-phosphate isomerase: Veis_4222; glucose-6-phosphate isomerase, archaeal: Veis_2081.

[Reductive citrate cycle (Arnon-Buchanan cycle) (module M00173, partly present)]
(1) Acetyl-CoA <=> Pyruvate. Reaction R01196 or R10866. No gene is listed for this step.
(2) Pyruvate <=> Phosphoenolpyruvate. Reaction R00199 (Veis_2050), as in step 2 of module M00374.
(3) Phosphoenolpyruvate <=> Oxaloacetate. Reaction R00345 (Veis_1041), as in step 3 of module M00374.
(4) Oxaloacetate <=> (S)-Malate. Reaction R00342 (Veis_4356), as in step 8 of module M00982.
(5) (S)-Malate <=> Fumarate. Reaction R01082 (Veis_3214, Veis_3057, Veis_3058, Veis_3215, Veis_4596), as in step 7 of module M00982.
(6) Fumarate <=> Succinate. Reaction R02164 (Veis_4352, Veis_4351, Veis_4354, Veis_4353, Veis_2512, Veis_2515, Veis_2514, Veis_2513), as in step 6 of module M00982.
(7) Succinate <=> Succinyl-CoA. Reaction R00405 (Veis_2729, Veis_2730), as in step 7 of module M00374.
(8) Succinyl-CoA <=> 2-Oxoglutarate. Reaction R01197. No gene is listed for this step.
(9) 2-Oxoglutarate <=> Isocitrate. Isocitrate + NADP+ <=> 2-Oxoglutarate + CO2 + NADPH + H+ (R00267, EC 1.1.1.42). Catalysed by isocitrate dehydrogenase: Veis_0624.
(10) Isocitrate <=> cis-Aconitate. Isocitrate <=> cis-Aconitate + H2O (R01900, EC 4.2.1.3). Catalysed by aconitate hydratase: Veis_1342; aconitate hydratase 2 / 2-methylisocitrate dehydratase: Veis_4358.
(11) cis-Aconitate <=> Citrate. Citrate <=> cis-Aconitate + H2O (R01325, EC 4.2.1.3). Catalysed by aconitate hydratase: Veis_1342; aconitate hydratase 2 / 2-methylisocitrate dehydratase: Veis_4358.
(12) Citrate <=> (3S)-Citryl-CoA. Reaction R01322. No gene is listed for this step.
(13) (3S)-Citryl-CoA <=> Oxaloacetate + Acetyl-CoA. Reaction R00354. No gene is listed for this step.

[Phenylacetate degradation, phenylaxetate => acetyl-CoA/succinyl-CoA (module M00878, partly present)]
(1) Phenylacetic acid <=> Phenylacetyl-CoA. ATP + Phenylacetic acid + CoA <=> AMP + Diphosphate + Phenylacetyl-CoA (R02539, EC 6.2.1.30). Catalysed by phenylacetate-CoA ligase: Veis_3944.
(2) Phenylacetyl-CoA <=> 2-(1,2-Epoxy-1,2-dihydrophenyl)acetyl-CoA. Phenylacetyl-CoA + Oxygen + NADPH + H+ <=> 2-(1,2-Epoxy-1,2-dihydrophenyl)acetyl-CoA + H2O + NADP+ (R09838, EC 1.14.13.149). Catalysed by ring-1,2-phenylacetyl-CoA epoxidase subunit PaaA: Veis_3945; ring-1,2-phenylacetyl-CoA epoxidase subunit PaaB: Veis_3946; ring-1,2-phenylacetyl-CoA epoxidase subunit PaaC: Veis_3947; ring-1,2-phenylacetyl-CoA epoxidase subunit PaaD: Veis_3948; ring-1,2-phenylacetyl-CoA epoxidase subunit PaaE: Veis_3949.
(3) 2-(1,2-Epoxy-1,2-dihydrophenyl)acetyl-CoA <=> 2-Oxepin-2(3H)-ylideneacetyl-CoA (R09837, EC 5.3.3.18). Catalysed by 2-(1,2-epoxy-1,2-dihydrophenyl)acetyl-CoA isomerase: Veis_0236, Veis_3942.
(4) 2-Oxepin-2(3H)-ylideneacetyl-CoA <=> 3-Oxo-5,6-dehydrosuberyl-CoA semialdehyde. Reaction R09836. No gene is listed for this step.
(5) 3-Oxo-5,6-dehydrosuberyl-CoA semialdehyde <=> 3-Oxo-5,6-dehydrosuberyl-CoA. Reaction R09820. No gene is listed for this step.
(6) 3-Oxo-5,6-dehydrosuberyl-CoA <=> 5-Carboxy-2-pentenoyl-CoA. 3-Oxo-5,6-dehydrosuberyl-CoA + CoA <=> 5-Carboxy-2-pentenoyl-CoA + Acetyl-CoA (R09839, EC 2.3.1.223). Catalysed by 2-(1,2-epoxy-1,2-dihydrophenyl)acetyl-CoA isomerase: Veis_0236, Veis_3942.
(7) 5-Carboxy-2-pentenoyl-CoA <=> (3S)-3-Hydroxyadipyl-CoA. 5-Carboxy-2-pentenoyl-CoA + H2O <=> (3S)-3-Hydroxyadipyl-CoA (R06942, EC 4.2.1.17). Catalysed by enoyl-CoA hydratase: Veis_0461; 3-hydroxyacyl-CoA dehydrogenase / enoyl-CoA hydratase / 3-hydroxybutyryl-CoA epimerase: Veis_4457.
(8) (3S)-3-Hydroxyadipyl-CoA <=> 3-Oxoadipyl-CoA. (3S)-3-Hydroxyadipyl-CoA + NAD+ <=> 3-Oxoadipyl-CoA + NADH + H+ (R06941, EC 1.1.1.157, 1.1.1.35). Catalysed by 3-hydroxybutyryl-CoA dehydrogenase: Veis_1285; 3-hydroxyacyl-CoA dehydrogenase / enoyl-CoA hydratase / 3-hydroxybutyryl-CoA epimerase: Veis_4457.
(9) 3-Oxoadipyl-CoA <=> Succinyl-CoA. Succinyl-CoA + Acetyl-CoA <=> CoA + 3-Oxoadipyl-CoA (R00829, EC 2.3.1.16, 2.3.1.174). Catalysed by acetyl-CoA acyltransferase: Veis_1791, Veis_4193, Veis_4960; 3-oxoadipyl-CoA thiolase: Veis_0302.

[Formaldehyde assimilation, serine pathway (module M00346, partly present)]
(1) Glycine <=> L-Serine. 5,10-Methylenetetrahydrofolate + Glycine + H2O <=> Tetrahydrofolate + L-Serine (R00945, EC 2.1.2.1). Catalysed by glycine hydroxymethyltransferase: Veis_4246.
(2) L-Serine <=> Hydroxypyruvate. Reaction R00588. No gene is listed for this step.
(3) Hydroxypyruvate <=> D-Glycerate. D-Glycerate + NAD+ <=> Hydroxypyruvate + NADH + H+ (R01388, EC 1.1.1.81). Catalysed by glyoxylate/hydroxypyruvate/2-ketogluconate reductase: Veis_2069; glyoxylate/hydroxypyruvate reductase: Veis_0512.
(4) D-Glycerate <=> 2-Phospho-D-glycerate. D-Glycerate + ATP <=> 2-Phospho-D-glycerate + ADP (R08572, EC 2.7.1.165). Catalysed by glycerate 2-kinase: Veis_0928.
(5) 2-Phospho-D-glycerate <=> Phosphoenolpyruvate. 2-Phospho-D-glycerate <=> Phosphoenolpyruvate + H2O (R00658, EC 4.2.1.11). Catalysed by enolase 1/2/3: Veis_2650, Veis_2870.
(6) Phosphoenolpyruvate <=> Oxaloacetate. Reaction R00345 (Veis_1041), as in step 3 of module M00374.
(7) Oxaloacetate <=> (S)-Malate. Reaction R00342 (Veis_4356), as in step 8 of module M00982.
(8) (S)-Malate <=> L-Malyl-CoA. Reaction R01256. No gene is listed for this step.
(9) L-Malyl-CoA <=> Glyoxylate. Reaction R00473. No gene is listed for this step.
(10) Glyoxylate <=> Glycine. Reaction R00588. No gene is listed for this step.

[Benzoate degradation, cyclohexanecarboxylic acid =>pimeloyl-CoA (module M00540, partly present)]
(1) Cyclohexane-1-carboxylate <=> Cyclohexane-1-carbonyl-CoA. Cyclohexane-1-carboxylate + CoA + ATP <=> Cyclohexane-1-carbonyl-CoA + AMP + Diphosphate (R05620, EC 6.2.1.-). Catalysed by cyclohexanecarboxylate-CoA ligase: Veis_4107.
(2) Cyclohexane-1-carbonyl-CoA <=> Cyclohex-1-ene-1-carbonyl-CoA. Cyclohexane-1-carbonyl-CoA + Acceptor <=> Cyclohex-1-ene-1-carbonyl-CoA + Reduced acceptor (R05619, EC 1.3.-.-). Catalysed by cyclohexanecarboxyl-CoA dehydrogenase: Veis_4106.
(3) Cyclohex-1-ene-1-carbonyl-CoA <=> 2-Hydroxycyclohexane-1-carbonyl-CoA. Reaction R05600. No gene is listed for this step.
(4) 2-Hydroxycyclohexane-1-carbonyl-CoA <=> 2-Oxocyclohexane-1-carbonyl-CoA. 2-Hydroxycyclohexane-1-carbonyl-CoA + NAD+ <=> 2-Oxocyclohexane-1-carbonyl-CoA + NADH + H+ (R05582, EC 1.1.1.-). Catalysed by 2-hydroxycyclohexanecarboxyl-CoA dehydrogenase: Veis_1816, Veis_3872, Veis_4104.
(5) 2-Oxocyclohexane-1-carbonyl-CoA <=> Pimeloyl-CoA. 2-Oxocyclohexane-1-carbonyl-CoA + H2O <=> Pimeloyl-CoA (R05592, EC 3.1.2.-). Catalysed by 2-ketocyclohexanecarboxyl-CoA hydrolase: Veis_4105.

[Entner-Doudoroff pathway, glucose-6P => glyceraldehyde-3P + pyruvate (module M00008, partly present)]
(1) beta-D-Glucose 6-phosphate <=> D-Glucono-1,5-lactone 6-phosphate. Reaction R02736 (Veis_4223), as in step 1 of module M00004.
(2) D-Glucono-1,5-lactone 6-phosphate <=> 6-Phospho-D-gluconate. Reaction R02035. No gene is listed for this step.
(3) 6-Phospho-D-gluconate <=> 2-Dehydro-3-deoxy-6-phospho-D-gluconate. 6-Phospho-D-gluconate <=> 2-Dehydro-3-deoxy-6-phospho-D-gluconate + H2O (R02036, EC 4.2.1.12). Catalysed by phosphogluconate dehydratase: Veis_2570.
(4) 2-Dehydro-3-deoxy-6-phospho-D-gluconate <=> D-Glyceraldehyde 3-phosphate + Pyruvate (R05605, EC 4.1.2.14). Catalysed by 2-dehydro-3-deoxyphosphogluconate aldolase / (4S)-4-hydroxy-2-oxoglutarate aldolase: Veis_2569.

[Dimethylsulfoniopropionate (DMSP) degradation, demethylation pathway, DMSP => methanethiol (module M00990, partly present)]
(1) S,S-Dimethyl-beta-propiothetin <=> 3-(Methylthio)propanoate. Reaction R10333. No gene is listed for this step.
(2) 3-(Methylthio)propanoate <=> 3-(Methylthio)propanoyl-CoA. ATP + 3-(Methylthio)propanoate + CoA <=> AMP + Diphosphate + 3-(Methylthio)propanoyl-CoA (R10820, EC 6.2.1.44). Catalysed by 3-(methylthio)propionyl---CoA ligase: Veis_1799.
(3) 3-(Methylthio)propanoyl-CoA <=> 3-(Methylthio)acryloyl-CoA. 3-(Methylthio)propanoyl-CoA + Acceptor <=> 3-(Methylthio)acryloyl-CoA + Reduced acceptor (R11130, EC 1.3.99.41). Catalysed by 3-(methylsulfanyl)propanoyl-CoA dehydrogenase: Veis_1224, Veis_2091.
(4) 3-(Methylthio)acryloyl-CoA <=> Methanethiol + Acetaldehyde. Reaction R10936. No gene is listed for this step.

[Further reactions]
  Acetyl-CoA <=> Malonyl-CoA. ATP + Acetyl-CoA + HCO3- <=> ADP + Orthophosphate + Malonyl-CoA (R00742, EC 6.4.1.2). Catalysed by acetyl-CoA carboxylase, biotin carboxylase subunit: Veis_1490, Veis_4579; acetyl-CoA carboxylase carboxyl transferase subunit alpha: Veis_4938; acetyl-CoA carboxylase carboxyl transferase subunit beta: Veis_4866; acetyl-CoA carboxylase biotin carboxyl carrier protein: Veis_1489, Veis_4578.
  3-Hydroxypropionyl-CoA <=> Propenoyl-CoA. 3-Hydroxypropionyl-CoA <=> Propenoyl-CoA + H2O (R03045, EC 4.2.1.17). Catalysed by enoyl-CoA hydratase: Veis_0461; 3-hydroxyacyl-CoA dehydrogenase / enoyl-CoA hydratase / 3-hydroxybutyryl-CoA epimerase: Veis_4457.
  Propenoyl-CoA <=> Propanoyl-CoA. Propanoyl-CoA + NADP+ <=> Propenoyl-CoA + NADPH + H+ (R00919, EC 1.3.1.-). Catalysed by acrylyl-CoA reductase (NADPH): Veis_2504.
  Propanoyl-CoA <=> (S)-Methylmalonyl-CoA. ATP + Propanoyl-CoA + HCO3- <=> ADP + Orthophosphate + (S)-Methylmalonyl-CoA (R01859, EC 6.4.1.3). Catalysed by propionyl-CoA carboxylase alpha subunit: Veis_3403; propionyl-CoA carboxylase beta subunit: Veis_3401.
  (R)-Methylmalonyl-CoA <=> Succinyl-CoA (R00833, EC 5.4.99.2). Catalysed by methylmalonyl-CoA mutase: Veis_3398.
  3-Methylfumaryl-CoA <=> (3S)-Citramalyl-CoA. 3-Methylfumaryl-CoA + H2O <=> (3S)-Citramalyl-CoA (R09282, EC 4.2.1.153). Catalysed by 3-methylfumaryl-CoA hydratase: Veis_4807.
  Acetoacetyl-CoA <=> (R)-3-Hydroxybutanoyl-CoA. (R)-3-Hydroxybutanoyl-CoA + NADP+ <=> Acetoacetyl-CoA + NADPH + H+ (R01977, EC 1.1.1.36). Catalysed by acetoacetyl-CoA reductase: Veis_2347.
  (R)-3-Hydroxybutanoyl-CoA <=> Crotonoyl-CoA. (R)-3-Hydroxybutanoyl-CoA <=> Crotonoyl-CoA + H2O (R03027, EC 4.2.1.55). Catalysed by 3-hydroxybutyryl-CoA dehydratase: Veis_0908.
  Oxaloacetate + Acetyl-CoA <=> Citrate. Citrate + CoA <=> Acetyl-CoA + H2O + Oxaloacetate (R00351, EC 2.3.3.1, 2.3.3.5). Catalysed by citrate synthase: Veis_1400, Veis_2009, Veis_4350, Veis_4677; 2-methylcitrate synthase: Veis_4451.
  Isocitrate <=> Oxalosuccinate. Isocitrate + NADP+ <=> Oxalosuccinate + NADPH + H+ (R01899, EC 1.1.1.42). Catalysed by isocitrate dehydrogenase: Veis_0624.
  Oxalosuccinate <=> 2-Oxoglutarate. Oxalosuccinate <=> 2-Oxoglutarate + CO2 (R00268, EC 1.1.1.42). Catalysed by isocitrate dehydrogenase: Veis_0624.
  2-Oxoglutarate <=> L-Glutamate. L-Glutamate + NADP+ + H2O <=> 2-Oxoglutarate + Ammonia + NADPH + H+ (R00248, EC 1.4.1.13, 1.4.1.3). Catalysed by glutamate dehydrogenase (NAD(P)+): Veis_1702; glutamate synthase (NADPH) large chain: Veis_2395; glutamate synthase (NADPH) small chain: Veis_2396.
  5-Oxopentanoate <=> Glutarate. 5-Oxopentanoate + NAD+ + H2O <=> Glutarate + NADH + H+ (R02401, EC 1.2.1.20). Catalysed by succinate-semialdehyde dehydrogenase / glutarate-semialdehyde dehydrogenase: Veis_3197, Veis_4041, Veis_4520.
  Glutarate <=> Glutaryl-CoA. Glutarate + Succinyl-CoA <=> Glutaryl-CoA + Succinate (R13035, EC 2.8.3.-). Catalysed by glutaryl-CoA transferase: Veis_1735.
  Glutaryl-CoA <=> Crotonoyl-CoA. Glutaryl-CoA + Electron-transferring flavoprotein <=> Crotonoyl-CoA + Reduced electron-transferring flavoprotein + CO2 (R02488, EC 1.3.8.6). Catalysed by glutaryl-CoA dehydrogenase: Veis_1734.
